38347.3 (emmamglass/PATHGENN): Peptidoglycan biosynthesis
Organism: Leptospira interrogans serovar Hardjo-prajitno
6 reactions and 11 genes.
The model file names no subsystems; reactions are grouped by the subsystem or pathway that their identifiers have in BiGG, VMH, KEGG or MetaCyc, so a group may be only a fragment of its pathway.
Identifiers like slac:SKTS_14590 are KEGG genes, often of other species, which seem to stand in for this genome's matching genes.

1. Udp-N-Acetylmuramoyl-L-Alanyl-D-Glutamyl-L-Lysine:Alanyl-D-Alanine Ligase (Adp-Forming), EC 6.3.2.10
   UDP-N-acetylmuramoyl-L-alanyl-D-glutamyl-L-lysine + ATP + Ala-Ala ⇌ UDP-N-acetylmuramoyl-L-alanyl-D-glutamyl-L-lysyl-D-alanyl-D-alanine + ADP + Phosphate + H+  (cytosol)
   Genes: slac:SKTS_14590 or lil:LA_1464 or net:Neut_0908 or hmo:HM1_1592 or dsf:UWK_01734

2. Undecaprenyl-diphosphate phosphohydrolase, EC 3.6.1.27
   Bactoprenyl diphosphate + H2O → Undecaprenylphosphate + Phosphate + 2 H+  (cytosol)
   Genes: psed:DM292_00360 or lil:LA_2511 or ceb:B0D95_03505

3. Udpmurac(Oyl-L-Ala-D-Gamma-Glu-L-Lys-D-Ala-D-Ala):Undecaprenyl-Phosphate Phospho-N-Acetylmuramoyl-Pentapeptide-Transferase, EC 2.7.8.13
   UDPMurAc(oyl-L-Ala-D-gamma-Glu-L-Lys-D-Ala-D-Ala) + Undecaprenylphosphate ⇌ MurAc(oyl-L-Ala-D-gamma-Glu-L-Lys-D-Ala-D-Ala)-diphospho- undecaprenol + UMP  (cytosol)
   Genes: lic:LIC_11866

4. Udp-N-Acetylmuramoyl-L-Alanyl-Gamma-D-Glutamyl-Meso-2,6-Diaminopimeloyl-D-Alanyl-D-Alanine:Undecaprenyl-Phosphate Phospho-N-Acetylmuramoyl-Pentapeptide-Transferase, EC 2.7.8.13
   Undecaprenylphosphate + UDP-N-acetylmuramoyl-L-alanyl-D-glutamyl-6-carboxy-L-lysyl-D-alanyl- D-alanine ⇌ UMP + Undecaprenyl-diphospho-N-acetylmuramoyl-L-alanyl-D-glutamyl-meso-2-6-diaminopimeloyl-D-alanyl-D-alanine  (cytosol)
   Genes: lic:LIC_11866

5. Udp-N-Acetyl-D-Glucosamine:Undecaprenyl-Diphospho-N-Acetylmuramoyl-L-Alanyl-Gamma-D-Glutamyl-Meso-2,6-Diaminopimeloyl-D-Alanyl-D-Alanine 4-Beta-N-Acetylglucosaminlytransferase, EC 2.4.1.227
   Undecaprenyl-diphospho-N-acetylmuramoyl-L-alanyl-D-glutamyl-meso-2-6-diaminopimeloyl-D-alanyl-D-alanine + UDP-N-acetylglucosamine ⇌ Undecaprenyl-diphospho-N-acetylmuramoyl--N-acetylglucosamine-L-ala-D-glu-meso-2-6-diaminopimeloyl-D-ala-D-ala + UDP  (cytosol)
   Genes: lxy:O159_16300 or lil:LA_2050

6. Udp-N-Acetyl-D-Glucosamine:N-Acetyl-Alpha-D-Muramyl(Oyl-L-Ala-Gamma-D-Glu-L-Lys-D-Ala-D-Ala)-Diphosphoundecaprenol 4-Beta-N-Acetylglucosaminlytransferase, EC 2.4.1.227
   MurAc(oyl-L-Ala-D-gamma-Glu-L-Lys-D-Ala-D-Ala)-diphospho- undecaprenol + UDP-N-acetylglucosamine ⇌ Undecaprenyl-diphospho-N-acetylmuramoyl-(N-acetylglucosamine)-L-alanyl-gamma-D-glutamyl-L-lysyl-D-alanyl-D-alanine + UDP  (cytosol)
   Genes: lxy:O159_16300 or lil:LA_2050